One subsystem of SRR9205809.asm1 (Gibbons-Lab/2021_microbiome_course_data), a genome-scale metabolic model of an organism or community that the file does not name: 5 reactions and 4 genes.
The model file names no subsystems; reactions are grouped by the subsystem or pathway that their identifiers have in BiGG, VMH, KEGG or MetaCyc, so a group may be only a fragment of its pathway.

1. Allantoinase, EC 3.5.2.5
   Allantoin + H2O → Allantoate + H+  (cytosol)
   Genes: k141_49_181

2. Glutamate dehydrogenase (NAD), EC 1.4.1.2, 1.4.1.3, 1.4.1.4
   L-Glutamate + H2O + NAD+ ⇌ 2-Oxoglutarate + 2 H+ + NADH + Ammonia  (cytosol)
   Genes: k141_17_35

3. Glycine cleavage system, cytosol, EC 1.4.4.2, 1.8.1.4, 2.1.2.10
   CO2 + 5,10-Methylenetetrahydrofolate + NADH + Ammonium → Glycine + NAD+ + 5,6,7,8-Tetrahydrofolate  (cytosol)
   Genes: k141_49_18

4. NADH:flavorubredoxin oxidoreductase, EC 1.7.1.14
   H+ + NADH + 2 Nitric oxide → H2O + Nitrous oxide + NAD+  (cytosol)
   Genes: k141_63_51

5. Ureidoglycolate hydrolase, EC 3.5.1.116, 3.5.3.19
   H2O + 2 H+ + (-)-Ureidoglycolate → CO2 + Glyoxylate + 2 Ammonium  (cytosol)

Genes: k141_49_181, k141_17_35, k141_49_18, k141_63_51

Subsystem: Nitrogen metabolism